Beta oxidation of poly-unsaturated fatty acids (mitochondrial) in Homo sapiens
Subsystem of Generic genome-scale metabolic model of Homo sapiens (QuantitativeBiology/ai-hackathon-humangem), a genome-scale metabolic model of Homo sapiens. It holds 22 reactions and 8 genes.

1. acetyl-CoA C-acyltransferase (MAR01174), EC 2.3.1.16, 1.1.1.211
   3-oxo-10(R)-hydroxy-octadeca-(6E,8E,12Z)-trienoate + CoA -> 8(R)-hydroxy-hexadeca-(4E,6E,10Z)-trienoate + acetyl-CoA  (mitochondria)
   Genes: HADHA and HADHB and ACAA2
   Evidence: PMID 11356170

2. acyl-CoA oxidase (8(R)-hydroxy-hexadeca-(4E,6E,10Z)-trienoate) (MAR01175), EC 1.3.3.6
   8(R)-hydroxy-hexadeca-(4E,6E,10Z)-trienoate + O2 -> 8(R)-hydroxy-hexadeca-(2E,4E,6E,10Z)-tetraenoate + H2O2  (mitochondria)
   Genes: ACOX3 or ACOX1
   Evidence: PMID 11356170

3. 2,4-dienoyl-CoA reductase (8(R)-hydroxy-hexadeca-(2E,4E,6E,10Z)-tetraenoate) (MAR01176), EC 1.3.1.34
   8(R)-hydroxy-hexadeca-(2E,4E,6E,10Z)-tetraenoate + H+ + NADPH -> 8(R)-hydroxy-hexadeca-(2E,6E,10Z)-trienoate + NADP+  (mitochondria)
   Genes: DECR1
   Evidence: PMID 11356170

4. hydroxyacyl-CoA dehydrogenase trifunctional multienzyme complex (MAR01177), EC 4.2.1.17
   8(R)-hydroxy-hexadeca-(2E,6E,10Z)-trienoate + H2O -> 3(S),8(R)-dihydroxy-(6E,10Z)-hexadecadienoate  (mitochondria)
   Genes: HADHA
   Evidence: PMID 11356170

5. 3-hydroxyacyl-CoA dehydrogenase (3(S),8(R)-dihydroxy-(6E,10Z)-hexadecadienoate) (MAR01178), EC 1.1.1.35, 1.1.1.211
   3(S),8(R)-dihydroxy-(6E,10Z)-hexadecadienoate + NAD+ -> 3-oxo-8(R)-hydroxy-hexadeca-(6E,10Z)-dienoate + H+ + NADH  (mitochondria)
   Genes: HSD17B10 and HADHA and HADH
   Evidence: PMID 11356170

6. acetyl-CoA C-acyltransferase (3-oxo-8(R)-hydroxy-hexadeca-(6E,10Z)-dienoate) (MAR01179), EC 2.3.1.16, 1.1.1.211
   3-oxo-8(R)-hydroxy-hexadeca-(6E,10Z)-dienoate + CoA -> 6(R)-hydroxy-tetradeca-(4E,8Z)-dienoate + acetyl-CoA  (mitochondria)
   Genes: HADHA and HADHB and ACAA2
   Evidence: PMID 11356170

7. acyl-CoA oxidase (6(R)-hydroxy-tetradeca-(4E,8Z)-dienoate) (MAR01180), EC 1.3.3.6
   6(R)-hydroxy-tetradeca-(4E,8Z)-dienoate + O2 -> 6(R)-hydroxy-tetradeca-(2E,4E,8Z)-trienoate + H2O2  (mitochondria)
   Genes: ACOX3 or ACOX1
   Evidence: PMID 11356170

8. 2,4-dienoyl-CoA reductase (6(R)-hydroxy-tetradeca-(2E,4E,8Z)-trienoate) (MAR01181), EC 1.3.1.34
   6(R)-hydroxy-tetradeca-(2E,4E,8Z)-trienoate + H+ + NADPH <-> 6(R)-hydroxy-tetradeca-(2E,8Z)-dienoate + NADP+  (mitochondria)
   Genes: DECR1
   Evidence: PMID 11356170

9. hydroxyacyl-CoA dehydrogenase trifunctional multienzyme complex (MAR01182), EC 4.2.1.17
   6(R)-hydroxy-tetradeca-(2E,8Z)-dienoate + H2O -> 3(S),6(R)-dihydroxy-tetradec-(8Z)-enoate  (mitochondria)
   Genes: HADHA
   Evidence: PMID 11356170

10. 3-hydroxyacyl-CoA dehydrogenase (3(S),6(R)-dihydroxy-tetradec-(8Z)-enoate) (MAR01183), EC 1.1.1.35, 1.1.1.211
   3(S),6(R)-dihydroxy-tetradec-(8Z)-enoate + NAD+ -> 3-oxo-6(R)-hydroxy-tetradec-8-cis-enoate + H+ + NADH  (mitochondria)
   Genes: HSD17B10 and HADHA and HADH
   Evidence: PMID 11356170

11. acetyl-CoA C-acyltransferase (3-oxo-6(R)-hydroxy-tetradec-8-cis-enoate) (MAR01184), EC 2.3.1.16, 1.1.1.211
   3-oxo-6(R)-hydroxy-tetradec-8-cis-enoate + CoA -> 4(R)-hydroxy-dodec-(6Z)-enoate + acetyl-CoA  (mitochondria)
   Genes: HADHA and HADHB and ACAA2
   Evidence: PMID 11356170

12. acetyl-CoA C-acyltransferase (3-oxo-8(S)-hydroxy-hexadeca-(6E,10Z)-dienoate) (MAR01221), EC 2.3.1.16, 1.1.1.211
   3-oxo-8(S)-hydroxy-hexadeca-(6E,10Z)-dienoate + CoA <-> 6(S)-hydroxy-tetradeca-(4E,8Z)-dienoate + acetyl-CoA  (mitochondria)
   Genes: HADHA and HADHB and ACAA2
   Evidence: PMID 11356170

13. acyl-CoA oxidase (6(S)-hydroxy-tetradeca-(4E,8Z)-dienoate) (MAR01223), EC 1.3.3.6
   6(S)-hydroxy-tetradeca-(4E,8Z)-dienoate + O2 -> 6(S)-hydroxy-tetradeca-(2E,4E,8Z)-trienoate + H2O2  (mitochondria)
   Genes: ACOX3 or ACOX1
   Evidence: PMID 11356170

14. 2,4-dienoyl-CoA reductase (6(S)-hydroxy-tetradeca-(2E,4E,8Z)-trienoate) (MAR01222), EC 1.3.1.34
   6(S)-hydroxy-tetradeca-(2E,4E,8Z)-trienoate + H+ + NADPH <-> 6(S)-hydroxy-tetradeca-(2E,8Z)-dienoate + NADP+  (mitochondria)
   Genes: DECR1
   Evidence: PMID 11356170

15. hydroxyacyl-CoA dehydrogenase trifunctional multienzyme complex (MAR01224), EC 4.2.1.17
   6(S)-hydroxy-tetradeca-(2E,8Z)-dienoate + H2O -> 3(S),6(S)-dihydroxy-tetradec-(8Z)-enoate  (mitochondria)
   Genes: HADHA
   Evidence: PMID 11356170

16. 3-hydroxyacyl-CoA dehydrogenase (3(S),6(S)-dihydroxy-tetradec-(8Z)-enoate) (MAR01225), EC 1.1.1.35, 1.1.1.211
   3(S),6(S)-dihydroxy-tetradec-(8Z)-enoate + NAD+ -> 3-oxo-6(S)-hydroxy-tetradec-(8Z)-enoate + H+ + NADH  (mitochondria)
   Genes: HSD17B10 and HADHA and HADH
   Evidence: PMID 11356170

17. acetyl-CoA C-acyltransferase (3-oxo-6(S)-hydroxy-tetradec-(8Z)-enoate) (MAR01226), EC 2.3.1.16, 1.1.1.211
   3-oxo-6(S)-hydroxy-tetradec-(8Z)-enoate + CoA -> 4(S)-hydroxy-dodec-(6Z)-enoate + acetyl-CoA  (mitochondria)
   Genes: HADHA and HADHB and ACAA2
   Evidence: PMID 11356170

18. acetyl-CoA C-acyltransferase (MAR01216), EC 2.3.1.16, 1.1.1.211
   3-oxo-10(S)-hydroxy-octadeca-(6E,8E,12Z)-trienoate + CoA -> 8(S)-hydroxy-hexadeca-(4E,6E,10Z)-trienoate + acetyl-CoA  (mitochondria)
   Genes: HADHA and HADHB and ACAA2
   Evidence: PMID 11356170

19. acyl-CoA oxidase (8(S)-hydroxy-hexadeca-(4E,6E,10Z)-trienoate) (MAR01217), EC 1.3.3.6
   8(S)-hydroxy-hexadeca-(4E,6E,10Z)-trienoate + O2 -> 8(S)-hydroxy-hexadeca-(2E,4E,6E,10Z)-tetraenoate + H2O2  (mitochondria)
   Genes: ACOX3 or ACOX1
   Evidence: PMID 11356170

20. 2,4-dienoyl-CoA reductase (8(S)-hydroxy-hexadeca-(2E,4E,6E,10Z)-tetraenoate) (MAR01218), EC 1.3.1.34
   8(S)-hydroxy-hexadeca-(2E,4E,6E,10Z)-tetraenoate + H+ + NADPH -> 8(S)-hydroxy-hexadeca-(2E,6E,10Z)-trienoate + NADP+  (mitochondria)
   Genes: DECR1
   Evidence: PMID 11356170

21. hydroxyacyl-CoA dehydrogenase trifunctional multienzyme complex (MAR01219), EC 4.2.1.17
   3(S),8(S)-dihydroxy-(6E,10Z)-hexadecadienoate <-> 8(S)-hydroxy-hexadeca-(2E,6E,10Z)-trienoate + H2O  (mitochondria)
   Genes: HADHA
   Evidence: PMID 11356170

22. 3-hydroxyacyl-CoA dehydrogenase (3(S),8(S)-dihydroxy-(6E,10Z)-hexadecadienoate) (MAR01220), EC 1.1.1.35, 1.1.1.211
   3(S),8(S)-dihydroxy-(6E,10Z)-hexadecadienoate + NAD+ <-> 3-oxo-8(S)-hydroxy-hexadeca-(6E,10Z)-dienoate + H+ + NADH  (mitochondria)
   Genes: HSD17B10 and HADHA and HADH
   Evidence: PMID 11356170